Fluorobenzoate degradation in Hydrogenobacter thermophilus (strain DSM 6534 / IAM 12695 / TK-6)
Subsystem of Path2Models BMID000000142515, a genome-scale metabolic model of Hydrogenobacter thermophilus (strain DSM 6534 / IAM 12695 / TK-6). It holds 2 reactions and 1 gene.
The model assigns no subsystems; reactions are grouped by the KEGG pathway of their KEGG reaction, so a group may be only a fragment of its pathway. Arrows are two-way because the pipeline did not curate directions.

1. 4-fluoromuconolactone lactonohydrolase, EC 3.1.1.45
   H2O + 4-Fluoromuconolactone <=> 2 H(+) + maleylacetate + fluoride  (intracellular)
   Genes: Hydth_1800

2. 5-fluoromuconolactone lactonohydrolase, EC 3.1.1.45
   H2O + 5-Fluoromuconolactone <=> 2 H(+) + maleylacetate + fluoride  (intracellular)
   Genes: Hydth_1800